A KEGG organism pathway
Organism: Sphingopyxis sp. EG6 (Prokaryotes > Bacteria > Alphaproteobacteria > Sphingopyxis)
The steps and any description are KEGG's general ones. This genome's genes are matched to them by orthology.
Only part of this genome's gene assignments is listed here.

## Interactions and regulation (reference wiring, genes placed by orthology)
  Orthophosphate is linked to SPYCW_1904 [phoR] (relation type not given).
  SPYCW_1904 [phoR] activates SPYCW_1177 [phoB] by phosphorylation.
  SPYCW_3292 [glnD] activates SPYCW_3072 [glnB].
  SPYCW_3072 [glnB] activates SPYCW_1369 [glnL].
  SPYCW_1369 [glnL] activates SPYCW_1370 [glnG] by phosphorylation.
  SPYCW_1370 [glnG] induces expression of SPYCW_1906 [glnA]/SPYCW_1909 [glnA]/SPYCW_3073 [glnA].
  Nitrogen is linked to SPYCW_1369 [glnL] and SPYCW_1371 [ntrY] (relation type not given).
  SPYCW_1371 [ntrY] activates SPYCW_1372 [ntrX] by phosphorylation.
  SPYCW_2849 [chvG] activates SPYCW_2848 [chvI] by phosphorylation.
  SPYCW_0995 [cheA] activates SPYCW_0998 [cheB] by phosphorylation.
  SPYCW_3313 [divK] indirectly inhibits SPYCW_0912 [cckA].
  SPYCW_0912 [cckA] activates SPYCW_0992 [chpT] by phosphorylation.
  SPYCW_0992 [chpT] inhibits SPYCW_1295 [cpdR] by phosphorylation.
  Oxygen is linked to SPYCW_0224 [fixL] (relation type not given).
  SPYCW_0224 [fixL] activates SPYCW_0225 [fixJ] by phosphorylation.
  SPYCW_3170 [flgM] inhibits SPYCW_3174 [fliA].

## Genes
  ccoN (SPYCW_2042): cytochrome c oxidase cbb3-type subunit I [K00404; EC 7.1.1.9]
  ccoO (SPYCW_2041): cytochrome c oxidase cbb3-type subunit II [K00405]
  ccoP (SPYCW_2039): cytochrome c oxidase cbb3-type subunit III [K00406]
  SPYCW_2040: cytochrome c oxidase cbb3-type subunit IV [K00407]
  SPYCW_1281: ubiquinol-cytochrome c reductase iron-sulfur subunit [K00411; EC 7.1.1.8]
  petB (SPYCW_1282): ubiquinol-cytochrome c reductase cytochrome b subunit [K00412]
  SPYCW_1283: ubiquinol-cytochrome c reductase cytochrome c1 subunit [K00413]
  SPYCW_2903: cytochrome bd ubiquinol oxidase subunit I [K00425; EC 7.1.1.7]
  SPYCW_2904: cytochrome bd ubiquinol oxidase subunit II [K00426; EC 7.1.1.7]
  SPYCW_0999: chemotaxis protein methyltransferase CheR [K00575; EC 2.1.1.80]
  fadB (SPYCW_0196): enoyl-CoA hydratase [K00626; EC 2.3.1.9]
  SPYCW_0206: acetyl-CoA C-acetyltransferase [K00626; EC 2.3.1.9]
  SPYCW_1121: acetyl-CoA C-acetyltransferase [K00626; EC 2.3.1.9]
  SPYCW_1719: acetyl-CoA C-acetyltransferase [K00626; EC 2.3.1.9]
  SPYCW_1754: acetyl-CoA C-acetyltransferase [K00626; EC 2.3.1.9]
  SPYCW_2167: acetyl-CoA C-acetyltransferase [K00626; EC 2.3.1.9]
  SPYCW_2168: acetyl-CoA C-acetyltransferase [K00626; EC 2.3.1.9]
  SPYCW_2576: acetyl-CoA C-acetyltransferase [K00626; EC 2.3.1.9]
  SPYCW_3180: acetyl-CoA C-acetyltransferase [K00626; EC 2.3.1.9]
  SPYCW_3292: [protein-PII] uridylyltransferase [K00990; EC 2.7.7.59]
  glsA (SPYCW_3371): glutaminase [K01425; EC 3.5.1.2]
  SPYCW_0335: beta-lactamase class C [K01467; EC 3.5.2.6]
  SPYCW_1611: citrate lyase subunit beta / citryl-CoA lyase [K01644; EC 4.1.3.34]
  SPYCW_1667: UDP-N-acetylglucosamine 2-epimerase (non-hydrolysing) [K01791; EC 5.1.3.14]
  SPYCW_1906: glutamine synthetase [K01915; EC 6.3.1.2]
  SPYCW_1909: glutamine synthetase [K01915; EC 6.3.1.2]
  SPYCW_3073: glutamine synthetase [K01915; EC 6.3.1.2]
  SPYCW_1182: phosphate transport system substrate-binding protein [K02040]
  SPYCW_0451: heme a synthase [K02259; EC 1.17.99.9]
  SPYCW_1896: pilus assembly protein CpaB [K02279]
  SPYCW_1897: pilus assembly protein CpaC [K02280]
  SPYCW_2885: pilus assembly protein CpaF [K02283; EC 7.4.2.8]
  dnaA (SPYCW_0001): chromosomal replication initiator protein [K02313]
  SPYCW_3170: negative regulator of flagellin synthesis FlgM [K02398]
  SPYCW_3174: RNA polymerase sigma factor FliA [K02405]
  SPYCW_3137: flagellin [K02406]
  SPYCW_1668: UDP-N-acetyl-D-mannosaminuronic acid dehydrogenase [K02472; EC 1.1.1.336]
  SPYCW_3157: chemotaxis protein MotA [K02556]
  SPYCW_3323: RNA polymerase sigma-54 factor [K03092]
  SPYCW_0995: two-component system, chemotaxis family, sensor kinase CheA [K03407; EC 2.7.13.3]
  SPYCW_0998: two-component system, chemotaxis family, protein-glutamate methylesterase/glutaminase [K03412; EC 3.1.1.61, 3.5.1.44]
  SPYCW_3072: nitrogen regulatory protein P-II 1 [K04751]
  SPYCW_0094: serine protease Do [K04771; EC 3.4.21.107]
  SPYCW_3595: putative FecR [K07165]
  SPYCW_1904: two-component system, OmpR family, phosphate regulon sensor histidine kinase PhoR [K07636; EC 2.7.13.3]
  SPYCW_1177: two-component system, OmpR family, phosphate regulon response regulator PhoB [K07657]
  SPYCW_1369: two-component system, NtrC family, nitrogen regulation sensor histidine kinase GlnL [K07708; EC 2.7.13.3]
  SPYCW_1370: two-component system, NtrC family, nitrogen regulation response regulator GlnG [K07712]
  SPYCW_3491: copper/silver efflux system protein [K07787]
  SPYCW_3493: outer membrane protein, copper/silver efflux system [K07796]
  SPYCW_3492: membrane fusion protein, copper/silver efflux system [K07798]
  SPYCW_3490: Cu(I)/Ag(I) efflux system periplasmic protein CusF [K07810]
  SPYCW_1192: two-component system, LytTR family, response regulator AlgR [K08083]
  SPYCW_3401: hemin transport system ATP-binding protein [K09814; EC 7.6.2.-]
  SPYCW_3155: sigma-54 dependent transcriptional regulator, flagellar regulatory protein [K10941]
  SPYCW_3313: two-component system, cell cycle response regulator DivK [K11443]
  SPYCW_0055: type I secretion outer membrane protein TolC [K12340]
  SPYCW_1900: tight adherence protein B [K12510]
  SPYCW_1901: tight adherence protein C [K12511]
  SPYCW_0912: two-component system, cell cycle sensor histidine kinase and response regulator CckA [K13587; EC 2.7.13.3]
  SPYCW_0992: histidine phosphotransferase ChpT [K13588]
  SPYCW_1295: two-component system, cell cycle response regulator CpdR [K13589]
  SPYCW_1371: two-component system, NtrC family, nitrogen regulation sensor histidine kinase NtrY [K13598; EC 2.7.13.3]
  SPYCW_1372: two-component system, NtrC family, nitrogen regulation response regulator NtrX [K13599]
  SPYCW_2849: two-component system, OmpR family, sensor histidine kinase ChvG [K14980; EC 2.7.13.3]
  SPYCW_2848: two-component system, OmpR family, response regulator ChvI [K14981]
  SPYCW_0224: two-component system, LuxR family, sensor kinase FixL [K14986; EC 2.7.13.3]
  SPYCW_0225: two-component system, LuxR family, response regulator FixJ [K14987]
  SPYCW_3435: low molecular weight protein-tyrosine phosphatase [K25307; EC 3.1.3.48]
  SPYCW_1394: tight adherence protein G [K27080]

Name of this pathway: Two-component system - Sphingopyxis sp. EG6
KEGG pathway speg02020
Class: Environmental Information Processing > Signal transduction
